165 (SBRG/bigg_models): genome-scale metabolic model of an organism or community that the file does not name
File 165.xml in the GitHub repository SBRG/bigg_models.

The model has 2695 reactions, 2330 metabolites and 1239 genes. Metabolites by compartment: cytosol 1087, extracellular 769, periplasm 474.

Subsystems (reactions, genes):
- Exchange and demand reactions: 344, 0
- Transport, Inner Membrane: 307, 206
- Transport, Outer Membrane Porin: 271, 5
- Glycerophospholipid Metabolism: 246, 24
- Cofactor and Prosthetic Group Biosynthesis: 223, 177
- Alternate Carbon Metabolism: 171, 139
- Nucleotide Salvage Pathway: 138, 76
- Cell Envelope Biosynthesis: 131, 47
- Inorganic Ion Transport and Metabolism: 118, 79
- Exchange: 57, 5
- Lipopolysaccharide Biosynthesis / Recycling: 56, 43
- Membrane Lipid Metabolism: 52, 15
- Oxidative Phosphorylation: 50, 88
- Transport, Outer Membrane: 47, 25
- Arginine and Proline Metabolism: 39, 39
- Murein Recycling: 38, 29
- Purine and Pyrimidine Biosynthesis: 26, 22
- Unassigned: 24, 30
- Transport: 23, 14
- Tyrosine, Tryptophan, and Phenylalanine Metabolism: 22, 23
- tRNA Charging: 22, 23
- Glycolysis/Gluconeogenesis: 22, 30
- Threonine and Lysine Metabolism: 19, 19
- Transport Outer Membrane Porin: 19, 5
- Valine, Leucine, and Isoleucine Metabolism: 15, 14
- Murein Biosynthesis: 15, 9
- Citric Acid Cycle: 14, 21
- Cysteine Metabolism: 14, 24
- Methionine Metabolism: 14, 13
- Glycine and Serine Metabolism: 14, 13
- Reactions with no subsystem: 12, 10
- Pentose Phosphate Pathway: 12, 12
- Pyruvate Metabolism: 10, 19
- Histidine Metabolism: 10, 9
- Methylglyoxal Metabolism: 9, 8
- Alanine and Aspartate Metabolism: 9, 12
- 4 hydroxyphenylacetate catabolism: 9, 8
- Nitrogen Metabolism: 8, 13
- Folate Metabolism: 8, 9
- Anaplerotic Reactions: 8, 9
- Inner Membrane: 8, 0
- Lipopolysaccharide Biosynthesis   Recycling: 8, 4
- Glutamate Metabolism: 6, 10
- Transport Inner Membrane: 6, 3
- Aromatic Acid Breakdown: 5, 9
- Glyoxylate Metabolism: 4, 4
- Lysine Metabolism: 3, 3
- penicillin breakdown: 3, 5
- 1 2 Propanediol Catabolism: 2, 2
- Lipopolysaccharide Biosynthesis Recycling: 2, 6
- Alternate Carbon metabolism: 1, 2
- Histidine metabolism: 1, 0
- Transport Outer Membrane: 1, 5
- Translation: 1, 1
- Tyrosine metabolism: 1, 1
- Tryptophan metabolism: 1, 1
- Benzoate degradation: 1, 1
- Glycerolipid Metabolism: 1, 3
- purine metabolism: 1, 1
- Alternate Carbon source: 1, 1

Biomass reaction Ec_biomass_iJO1366_WT_53p95M: 7e-06 Molybdate [cytosol] + 0.024732 phosphatidylethanolamine (dihexadec-9enoyl, n-C16:1) [periplasm] + 0.255712 L-Glutamine [cytosol] + 0.209684 L-Serine [cytosol] + 0.000223 Enterochelin [cytosol] + 0.255712 L-Glutamate [cytosol] + 0.000673 three disacharide linked murein units (tetrapeptide crosslinked tetrapeptide (A2pm->D-ala) & tetrapeptide corsslinked tetrapeptide (A2pm->D-ala)) (middle of chain) [periplasm] + 0.004892 Phosphatidylglycerol (dihexadecanoyl, n-C16:0) [periplasm] + 0.000248 [4Fe-4S] iron-sulfur cluster [cytosol] + 0.024805 dATP [cytosol] + 0.333448 L-Lysine [cytosol] + 0.000605 two disacharide linked murein units, tripeptide crosslinked tetrapeptide (A2pm->D-ala) (middle of chain) [periplasm] + 2.5e-05 [2Fe-2S] iron-sulfur cluster [cytosol] + 0.000658 Mn2+ [cytosol] + 0.000223 Siroheme [cytosol] + 0.154187 Glycogen [cytosol] + 0.003805 Phosphatidylglycerol (dihexadec-9-enoyl, n-C16:1) [periplasm] + 0.180021 L-Phenylalanine [cytosol] + 7e-06 molybdopterin guanine dinucleotide [cytosol] + 0.009618 phosphatidylethanolamine (dihexadec-9enoyl, n-C16:1) [cytosol] + 0.133993 L-Tyrosine [cytosol] + 0.000112 Nicotinamide adenine dinucleotide phosphate [cytosol] + 0.140101 UTP [cytosol] + 0.005707 Phosphatidylglycerol (dihexadecanoyl, n-C16:0) [cytosol] + 0.209121 GTP [cytosol] + 2.4e-05 Co2+ [cytosol] + 0.411184 L-Valine [cytosol] + 0.004952 Chloride [cytosol] + 0.055234 L-Tryptophan [cytosol] + 0.00229 cardiolipin (tetrahexadec-9-enoyl, n-C16:1) [periplasm] + 0.004439 Phosphatidylglycerol (dihexadec-9-enoyl, n-C16:1) [cytosol] + 0.28742 L-Arginine [cytosol] + 2e-06 Biotin [cytosol] + 0.000335 Nicotinamide adenine dinucleotide phosphate - reduced [cytosol] + 0.002944 cardiolipin (tetrahexadecanoyl, n-C16:0) [periplasm] + 0.000223 Heme O [cytosol] + 0.000674 Cu2+ [cytosol] + 0.088988 L-Cysteine [cytosol] + 48.7529 H2O [cytosol] + 0.00118 cardiolipin (tetraoctadec-11-enoyl, n-C18:1) [periplasm] + 0.012366 phosphatidylethanolamine (dihexadecanoyl, n-C16:0) [cytosol] + 0.000279 Acetyl-CoA [cytosol] + 0.214798 L-Proline [cytosol] + 0.000223 5,10-Methylenetetrahydrofolate [cytosol] + 0.004952 Calcium [cytosol] + 0.129799 CTP [cytosol] + 0.234232 L-Aspartate [cytosol] + 0.001961 Phosphatidylglycerol (dioctadec-11-enoyl, n-C18:1) [periplasm] + 0.092056 L-Histidine [cytosol] + 0.000223 S-Adenosyl-L-methionine [cytosol] + 0.025612 dGTP [cytosol] + 0.246506 L-Threonine [cytosol] + 0.006388 Fe2+ [cytosol] + 0.499149 L-Alanine [cytosol] + 0.004126 Sulfate [cytosol] + 0.025612 dCTP [cytosol] + 0.005448 two disacharide linked murein units, tetrapeptide corsslinked tetrapeptide (A2pm->D-ala) (middle of chain) [periplasm] + 0.149336 L-Methionine [cytosol] + 3.1e-05 Malonyl-CoA [cytosol] + 9.8e-05 Succinyl-CoA [cytosol] + 0.18569 potassium [cytosol] + 0.000223 Flavin adenine dinucleotide oxidized [cytosol] + 0.000223 10-Formyltetrahydrofolate [cytosol] + 0.008253 magnesium [cytosol] + 0.006744 Spermidine [cytosol] + 0.595297 Glycine [cytosol] + 0.031798 phosphatidylethanolamine (dihexadecanoyl, n-C16:0) [periplasm] + 0.000223 Protoheme [cytosol] + 0.000223 Reduced glutathione [cytosol] + 0.012747 phosphatidylethanolamine (dioctadec-11-enoyl, n-C18:1) [periplasm] + 0.024805 dTTP [cytosol] + 0.012379 Ammonium [cytosol] + 7e-06 molybdopterin cytosine dinucleotide [cytosol] + 0.000168 Coenzyme A [cytosol] + 0.000223 Pyridoxal 5'-phosphate [cytosol] + 0.005381 two linked disacharide tetrapeptide murein units (uncrosslinked, middle of chain) [periplasm] + 0.000223 5-Methyltetrahydrofolate [cytosol] + 3e-06 lipoate (protein bound) [cytosol] + 0.002288 Phosphatidylglycerol (dioctadec-11-enoyl, n-C18:1) [cytosol] + 5.5e-05 Undecaprenyl diphosphate [cytosol] + 0.000223 chorismate [cytosol] + 0.008151 core oligosaccharide lipid A [extracellular] + 0.000223 Ubiquinol-8 [cytosol] + 0.000223 Riboflavin [cytosol] + 4.5e-05 Nicotinamide adenine dinucleotide - reduced [cytosol] + 0.234232 L-Asparagine [cytosol] + 0.000223 Adenosylcobalamin [cytosol] + 0.000307 nickel [cytosol] + 54.12 ATP [cytosol] + 0.000116 bis-molybdopterin guanine dinucleotide [cytosol] + 0.007428 Fe3+ [cytosol] + 0.000223 Menaquinol 8 [cytosol] + 0.001787 Nicotinamide adenine dinucleotide [cytosol] + 0.004957 phosphatidylethanolamine (dioctadec-11-enoyl, n-C18:1) [cytosol] + 0.03327 Putrescine [cytosol] + 0.000223 2-Demethylmenaquinol 8 [cytosol] + 0.282306 L-Isoleucine [cytosol] + 0.001345 two linked disacharide tripeptide murein units (uncrosslinked, middle of chain) [periplasm] + 0.000223 5,6,7,8-Tetrahydrofolate [cytosol] + 0.437778 L-Leucine [cytosol] + 0.000324 Zinc [cytosol] + 0.000223 Thiamine diphosphate [cytosol] => 53.95 ADP [cytosol] + 0.749831 Diphosphate [cytosol] + 53.95 H+ [cytosol] + 53.9459 Phosphate [cytosol]

Biomass reaction Ec_biomass_iJO1366_core_53p95M: 7e-06 Molybdate [cytosol] + 0.026166 dATP [cytosol] + 0.02106 phosphatidylethanolamine (dihexadec-9enoyl, n-C16:1) [periplasm] + 0.26316 L-Glutamine [cytosol] + 0.000447 Nicotinamide adenine dinucleotide phosphate [cytosol] + 0.215792 L-Serine [cytosol] + 0.26316 L-Glutamate [cytosol] + 0.000223 Riboflavin [cytosol] + 0.000223 2-Octaprenyl-6-hydroxyphenol [cytosol] + 0.013894 two disacharide linked murein units, pentapeptide crosslinked tetrapeptide (A2pm->D-ala) (middle of chain) [periplasm] + 0.343161 L-Lysine [cytosol] + 0.241055 L-Asparagine [cytosol] + 0.000691 Mn2+ [cytosol] + 0.09158 L-Cysteine [cytosol] + 0.000223 Siroheme [cytosol] + 0.000223 5,10-Methylenetetrahydrofolate [cytosol] + 2.5e-05 Co2+ [cytosol] + 2.6e-05 [2Fe-2S] iron-sulfur cluster [cytosol] + 0.137896 L-Tyrosine [cytosol] + 0.144104 UTP [cytosol] + 0.215096 GTP [cytosol] + 0.423162 L-Valine [cytosol] + 0.005205 Chloride [cytosol] + 0.056843 L-Tryptophan [cytosol] + 0.000122 bis-molybdopterin guanine dinucleotide [cytosol] + 0.295792 L-Arginine [cytosol] + 2e-06 Biotin [cytosol] + 0.000709 Cu2+ [cytosol] + 48.6015 H2O [cytosol] + 0.017868 phosphatidylethanolamine (dihexadecanoyl, n-C16:0) [cytosol] + 0.221055 L-Proline [cytosol] + 0.005205 Calcium [cytosol] + 0.133508 CTP [cytosol] + 0.241055 L-Aspartate [cytosol] + 0.094738 L-Histidine [cytosol] + 0.000223 S-Adenosyl-L-methionine [cytosol] + 0.027017 dGTP [cytosol] + 0.253687 L-Threonine [cytosol] + 0.006715 Fe2+ [cytosol] + 0.004338 Sulfate [cytosol] + 0.153686 L-Methionine [cytosol] + 0.195193 potassium [cytosol] + 0.000223 Flavin adenine dinucleotide oxidized [cytosol] + 0.000223 10-Formyltetrahydrofolate [cytosol] + 0.008675 magnesium [cytosol] + 0.185265 L-Phenylalanine [cytosol] + 0.612638 Glycine [cytosol] + 0.513689 L-Alanine [cytosol] + 0.045946 phosphatidylethanolamine (dihexadecanoyl, n-C16:0) [periplasm] + 0.000223 Protoheme [cytosol] + 0.026166 dTTP [cytosol] + 0.013013 Ammonium [cytosol] + 0.000576 Coenzyme A [cytosol] + 0.000223 Pyridoxal 5'-phosphate [cytosol] + 0.027017 dCTP [cytosol] + 5.5e-05 Undecaprenyl diphosphate [cytosol] + 0.019456 KDO(2)-lipid IV(A) [extracellular] + 0.450531 L-Leucine [cytosol] + 0.000323 nickel [cytosol] + 0.054154 phosphatidylethanolamine (dihexadec-9enoyl, n-C16:1) [cytosol] + 54.1248 ATP [cytosol] + 0.007808 Fe3+ [cytosol] + 0.001831 Nicotinamide adenine dinucleotide [cytosol] + 0.00026 [4Fe-4S] iron-sulfur cluster [cytosol] + 0.290529 L-Isoleucine [cytosol] + 0.000223 Thiamine diphosphate [cytosol] + 0.000223 5,6,7,8-Tetrahydrofolate [cytosol] + 0.000341 Zinc [cytosol] => 53.95 ADP [cytosol] + 0.773903 Diphosphate [cytosol] + 53.95 H+ [cytosol] + 53.9457 Phosphate [cytosol]